One subsystem of Path2Models BMID000000141133, a genome-scale metabolic model of Nitrosococcus halophilus (strain Nc4): 4 reactions and 5 genes.
The model assigns no subsystems; reactions are grouped by the KEGG pathway of their KEGG reaction, so a group may be only a fragment of its pathway. Arrows are two-way because the pipeline did not curate directions.

1. phosphoenolpyruvate 2,3-phosphonomutase, EC 5.4.2.9
   H(+) + phosphoenolpyruvate ⇌ 3-phosphonatopyruvate  (intracellular)
   Genes: Nhal_1306 or MetaCyc_GHH2_1330_MONOMER

2. 3-phosphonopyruvate carboxy-lyase, EC 4.1.1.82
   H(+) + CO(2) + phosphonoacetaldehyde ⇌ 2 H(+) + 3-phosphonatopyruvate  (intracellular)
   Genes: MetaCyc_GHH2_1329_MONOMER

3. (2-Aminoethyl)phosphonate:pyruvate aminotransferase, EC 2.6.1.37
   (2-aminoethyl)phosphonic acid zwitterion + pyruvate ⇌ L-alanine zwitterion + phosphonoacetaldehyde  (intracellular)
   Genes: Nhal_1304 or MetaCyc_GHH2_1328_MONOMER

4. 2-Phosphonoacetaldehyde phosphonohydrolase, EC 3.11.1.1
   H2O + phosphonoacetaldehyde ⇌ H(+) + acetaldehyde + phosphate  (intracellular)
   Genes: MetaCyc_GHH2_1328_MONOMER

Genes: Nhal_1306, MetaCyc_GHH2_1330_MONOMER, Nhal_1304, MetaCyc_GHH2_1328_MONOMER, MetaCyc_GHH2_1329_MONOMER

Subsystem: Phosphonate and phosphinate metabolism